blankName (saracardoso/Metabolic_Models): Ascorbate and aldarate metabolism
Organism: Homo sapiens
11 reactions and 8 genes.

1. MAR06393
   hydroxide + monodehydroascorbate -> dehydroascorbic acid + H2O  (cytosol)
   Evidence: PMID 11160563

2. MAR06396
   dehydroascorbic acid + H+ + NADPH -> ascorbate + NADP+  (cytosol)
   Genes: GLRX2 or GLRX

3. MAR06394, EC 1.8.5.-
   ascorbate + lipoic acid -> dehydroascorbic acid + dihydrolipoate  (cytosol)
   Evidence: PMID 11160563 Closed in the default model.

4. MAR08620
   dehydroascorbic acid + 2 GSH -> ascorbate + GSSG  (cytosol) Closed in the default model.

5. MAR08619
   ascorbate + 2 H+ + 2 O2- -> dehydroascorbic acid + 2 H2O2  (cytosol) Closed in the default model.

6. MAR08621
   dehydroascorbic acid + H2O -> 2,3-diketo-L-gulonate  (cytosol) Closed in the default model.

7. MAR08624
   2,3-diketo-L-gulonate + H2O2 -> 2 H+ + oxalate + threonate  (cytosol) Closed in the default model.

8. MAR08345
   D-glucurono-6,3-lactone + H2O <-> glucuronate + H+  (endoplasmic reticulum)

9. MAR08346
   H2O + L-gulono-1,4-lactone -> H+ + L-gulonate  (endoplasmic reticulum)
   Genes: RGN Closed in the default model.

10. MAR08348
   D-glucurono-6,3-lactone + H+ + NADPH -> L-gulono-1,4-lactone + NADP+  (cytosol) Closed in the default model.

11. MAR08349, EC 1.2.1.3
   D-glucurono-6,3-lactone + 2 H2O + NAD+ -> D-glucarate + 3 H+ + NADH  (cytosol)
   Genes: ALDH3A2 or ALDH2 or ALDH1B1 or ALDH9A1 or ALDH7A1